# Cardiolipin Biosynthesis CL(18:2(9Z,12Z)/20:2(11Z,14Z)/18:2(9Z,12Z)/16:1(9Z)) (SMP0295988)

Organism: Mus musculus
Category: Metabolite Pathway / Metabolic

## Summary
Cardiolipin (CL) is an important component of the inner mitochondrial membrane where it constitutes about 20% of the total lipid composition. It is essential for the optimal function of numerous enzymes that are involved in mitochondrial energy metabolism (Wikipedia). Cardiolipin biosynthesis occurs mainly in the mitochondria, but there also exists an alternative synthesis route for CDP-diacylglycerol that takes place in the endoplasmic reticulum. This second route may supplement this pathway. All membrane-localized enzymes are coloured dark green in the image. First, dihydroxyacetone phosphate (or glycerone phosphate) from glycolysis is used by the cytosolic enzyme glycerol-3-phosphate dehydrogenase [NAD(+)] to synthesize sn-glycerol 3-phosphate. Second, the mitochondrial outer membrane enzyme glycerol-3-phosphate acyltransferase esterifies an acyl-group to the sn-1 position of sn-glycerol 3-phosphate to form 1-acyl-sn-glycerol 3-phosphate (lysophosphatidic acid or LPA). Third, the enzyme 1-acyl-sn-glycerol-3-phosphate acyltransferase converts LPA into phosphatidic acid (PA or 1,2-diacyl-sn-glycerol 3-phosphate) by esterifying an acyl-group to the sn-2 position of the glycerol backbone. PA is then transferred to the inner mitochondrial membrane to continue cardiolipin synthesis. Fourth, magnesium-dependent phosphatidate cytidylyltransferase catalyzes the conversion of PA into CDP-diacylglycerol. Fifth, CDP-diacylglycerol--glycerol-3-phosphate 3-phosphatidyltransferase synthesizes phosphatidylglycerophosphate (PGP). Sixth, phosphatidylglycerophosphatase and protein-tyrosine phosphatase dephosphorylates PGP to form phosphatidylglycerol (PG). Last, cardiolipin synthase catalyzes the synthesis of cardiolipin by transferring a phosphatidyl group from a second CDP-diacylglycerol to PG. It requires a divalent metal cation cofactor.

## Proteins
Glycerol-3-phosphate dehydrogenase [NAD(+)], cytoplasmic (Gpd1, P13707); Glycerol-3-phosphate dehydrogenase [NAD(+)], cytoplasmic (Gpd1, Q5DTS5); 1-Acyl-sn-glycerol-3-phosphate acyltransferase epsilon (Agpat5, Q9D1E8); 1-acyl-sn-glycerol-3-phosphate acyltransferase epsilon (Agpat5, Q8CGN6); Phosphatidate cytidylyltransferase 2 (Cds2, Q99L43); Phosphatidate cytidylyltransferase 2 (Cds2, Q6NSU1); CDP-diacylglycerol--glycerol-3-phosphate 3-phosphatidyltransferase, mitochondrial (Pgs1, Q8BHF7); CDP-diacylglycerol--glycerol-3-phosphate 3-phosphatidyltransferase, mitochondrial (Pgs1, Q8R4R7); Phosphatidylglycerophosphatase and protein-tyrosine phosphatase 1 (Ptpmt1, Q66GT5); Phosphatidylglycerophosphatase and protein-tyrosine phosphatase 1 (Ptpmt1, Q9D622); Glycerol-3-phosphate acyltransferase; Cardiolipin synthase

## Genes in the diagram
Gpam, Crls1

## Metabolites
CDP-DG(18:2(9Z,12Z)/16:1(9Z)); Coenzyme A; Cytidine monophosphate; Cytidine triphosphate; Dihydroxyacetone phosphate; Eicosadienoyl-CoA; Glycerol 3-phosphate; Hydrogen Ion; Linoleoyl-CoA; LysoPA(18:2(9Z,12Z)/0:0); NAD; NADH; PA(18:2(9Z,12Z)/20:2(11Z,14Z)); PG(16:0/16:0); Phosphate; Pyrophosphate; Water

## Reactions among these elements
1. Dihydroxyacetone phosphate + NADH => Glycerol 3-phosphate + NAD; enzyme: Glycerol-3-phosphate dehydrogenase [NAD(+)], cytoplasmic (Gpd1)
2. Linoleoyl-CoA + Glycerol 3-phosphate => Coenzyme A + LysoPA(18:2(9Z,12Z)/0:0); enzyme: Glycerol-3-phosphate acyltransferase (Gpam), glycerol-3-phosphate acyltransferase
3. LysoPA(18:2(9Z,12Z)/0:0) + Eicosadienoyl-CoA => Coenzyme A + PA(18:2(9Z,12Z)/20:2(11Z,14Z)); enzyme: 1-Acyl-sn-glycerol-3-phosphate acyltransferase epsilon

## References
PMID 3027100, PMID 3755721, PMID 3015943, PMID 1721057, PMID 16682971, PMID 16141072